One subsystem of ecoli_k12-draft (kshitijtandon/fisabio-gapseq-workshop), a genome-scale metabolic model of an organism or community that the file does not name: 3 reactions and 9 genes.

1. beta-alanine:2-oxoglutarate aminotransferase, EC 2.6.1.19
   2-Oxoglutarate + beta-Alanine ⇌ L-Glutamate + 3-Oxopropanoate  (cytosol)
   Genes: NP_417148.1

2. 4-Aminobutanoate:2-oxoglutarate aminotransferase, EC 2.6.1.19
   2-Oxoglutarate + GABA ⇌ L-Glutamate + 4-Oxobutanoate  (cytosol)
   Genes: NP_417148.1

3. Succinate-semialdehyde:NADP+ oxidoreductase, EC 1.2.1.79
   H2O + NADP + 4-Oxobutanoate → 2 H+ + NADPH + Succinate  (cytosol)
   Genes: NP_414846.1 or NP_415816.1 or NP_415903.4 or NP_415933.1 or NP_415961.1 or NP_416042.2 or NP_417147.1 or NP_418045.4

Subsystem: 4-aminobutanoate degradation II